One subsystem of Burkholderia.gladioli_23_model (LanCong07/maize), a genome-scale metabolic model of Burkholderia gladioli: 3 reactions and 1 gene.
The model file names no subsystems; reactions are grouped by the subsystem or pathway that their identifiers have in BiGG, VMH, KEGG or MetaCyc, so a group may be only a fragment of its pathway.

reaction | equation | compartment | EC | gene rule | PMID
5-methyltetrahydropteroyltriglutamate methyltransferase | S-Adenosyl-L-homocysteine + H+ + 5 Methyltetrahydropteroyltri L glutamate C25H36N8O12 ⇌ S-Adenosyl-L-methionine + Tetrahydropteroyltri L glutamate C24H34N8O12 | cytosol | - | - | -
PUTA3 | L-Glutamate 5-semialdehyde + H2O + NAD+ → L-Glutamate + 2 H+ + NADH | cytosol | 1.2.1.88, 1.5.1.12 | bin2_SPAdes_re_assembly_contigs_fa_215 | -
Ornithine transacetylase | N2-Acetyl-L-ornithine + L-Glutamate ⇌ N-Acetyl-L-glutamate + Ornithine | cytosol | 2.3.1.35 | - | -

Subsystem: Amino Acid Metabolism